Secondary transporters in an organism or community that the file does not name
Subsystem of SRR9220741.asm1 (Gibbons-Lab/2021_microbiome_course_data), a genome-scale metabolic model of an organism or community that the file does not name. It holds 5 reactions and 3 genes.
The model file names no subsystems; reactions are grouped by the subsystem or pathway that their identifiers have in BiGG, VMH, KEGG or MetaCyc, so a group may be only a fragment of its pathway.

1. CELBt2
   Cellobiose [extracellular space] + H+ [extracellular space] -> Cellobiose [cytosol] + H+ [cytosol]
   Genes: k141_25_214

2. GALt2_3
   Beta D-Galactose [extracellular space] + H+ [extracellular space] -> Beta D-Galactose [cytosol] + H+ [cytosol]
   Genes: k141_25_214

3. GLCAt2
   Alpha D-glucose [extracellular space] + H+ [extracellular space] -> Alpha D-glucose [cytosol] + H+ [cytosol]
   Genes: k141_25_214

4. D sorbitol transport in via proton symport (SBTt2)
   H+ [extracellular space] + D-Sorbitol [extracellular space] -> H+ [cytosol] + D-Sorbitol [cytosol]
   Genes: k141_25_214 or k141_7_42
   MetaNetX MNXR104291

5. XANt3
   Uracil [extracellular space] + Xanthine [extracellular space] -> Uracil [cytosol] + Xanthine [cytosol]
   Genes: k141_25_340

Genes: k141_25_214, k141_7_42, k141_25_340